NADH to fumarate electron transfer in an organism or community that the file does not name
Subsystem of PJ (cumbof/muODE), a genome-scale metabolic model of an organism or community that the file does not name. It holds 7 reactions and 1 gene.

1. fumarate reductase (rxn08527_c0), EC 1.3.5.1
   Fumarate + Menaquinol 8 -> Succinate + Menaquinone 8  (cytosol)
   Genes: CP102285_1_3181

2. fumarate reductase complex (i.e. FRD, involved in anaerobic respiration, repressed in aerobic respiration) (rxn09272_c0), EC 1.3.5.1
   Succinate + Ubiquinone-8 -> Fumarate + Ubiquinol-8  (cytosol)
   Genes: CP102285_1_3181

3. fumarate reductase (rxn08528_c0), EC 1.3.5.1
   Fumarate + 2-Demethylmenaquinol 8 -> Succinate + 2-Demethylmenaquinone 8  (cytosol)
   Genes: CP102285_1_3181

4. Succinic dehydrogenase (rxn09417_c0), EC 1.3.5.1
   Succinate + Ubiquinone-6 -> Fumarate + Ubiquinol-6  (cytosol)
   Genes: CP102285_1_3181

5. fumarate reductase (rxn10619_c0), EC 1.3.5.1
   Fumarate + Menaquinol6 -> Succinate + Menaquinone6  (cytosol)
   Genes: CP102285_1_3181

6. succinate dehydrogenase (menaquinol 7:0 proton) (rxn13706_c0), EC 1.3.5.1
   Fumarate [cytosol] + mql7 [extracellular space] <-> Succinate [cytosol] + Menaquinone 7 [extracellular space]
   Genes: CP102285_1_3181

7. succinate dehydrogenase (methylmenaquinol 7: 0proton) (rxn13707_c0), EC 1.3.5.1
   Fumarate [cytosol] + methymenaquinol 7 [extracellular space] -> Succinate [cytosol] + methylmenaquinone 7 [extracellular space]
   Genes: CP102285_1_3181